Histidine metabolism in Synechococcus sp. KORDI-49
Subsystem of KBase model GCF_000737575.1, a genome-scale metabolic model of Synechococcus sp. KORDI-49. It holds 11 reactions and 11 genes.
The model file names no subsystems; reactions are grouped by the subsystem or pathway that their identifiers have in BiGG, VMH, KEGG or MetaCyc, so a group may be only a fragment of its pathway.

1. 5-Amino-2-oxopentanoate:2-oxoglutarate aminotransferase, EC 2.6.1.9
   2-Oxoglutarate + L-histidinol-phosphate ⇌ L-Glutamate + imidazole acetol-phosphate  (cytosol)
   Genes: KR49_RS07120

2. 1-(5-phospho-D-ribosyl)-ATP:diphosphate phospho-alpha-D-ribosyl-transferase, EC 2.4.2.17
   ATP + PRPP → PPi + H+ + Phosphoribosyl-ATP  (cytosol)
   Genes: KR49_RS00145 or KR49_RS01635

3. Phosphoribosyl-ATP pyrophosphohydrolase, EC 3.6.1.31
   H2O + Phosphoribosyl-ATP → PPi + 2 H+ + Phosphoribosyl-AMP  (cytosol)
   Genes: KR49_RS00355

4. 1-(5-phospho-D-ribosyl)-AMP 1,6-hydrolase, EC 3.5.4.19
   H2O + Phosphoribosyl-AMP ⇌ phosphoribosylformiminoaicar-phosphate  (cytosol)
   Genes: KR49_RS00355

5. N-(5'-Phospho-D-ribosylformimino)-5-amino-1- (5''-phospho-D-ribosyl)-4-imidazolecarboxamide ketol-isomerase, EC 5.3.1.16
   H+ + phosphoribosylformiminoaicar-phosphate ⇌ phosphoribulosylformimino-AICAR-phosphate  (cytosol)
   Genes: KR49_RS04060

6. Imidazole-glycerol-3-phosphate synthase, EC 2.4.2.-, 4.1.3.-, 4.3.2.10
   L-Glutamine + phosphoribulosylformimino-AICAR-phosphate → L-Glutamate + 2 H+ + D-erythro-imidazol-glycerol-phosphate + AICAR  (cytosol)
   Genes: KR49_RS04405 and KR49_RS12195

7. D-erythro-1-(Imidazol-4-yl)glycerol 3-phosphate hydro-lyase, EC 4.2.1.19
   D-erythro-imidazol-glycerol-phosphate → H2O + imidazole acetol-phosphate  (cytosol)
   Genes: KR49_RS09275

8. L-Histidinol-phosphate phosphohydrolase, EC 3.1.3.15
   H2O + L-histidinol-phosphate → Phosphate + L-Histidinol  (cytosol)
   Genes: KR49_RS06510

9. L-Histidinol:NAD+ oxidoreductase, EC 1.1.1.23
   NAD + L-Histidinol ⇌ NADH + H+ + L-Histidinal  (cytosol)
   Genes: KR49_RS05015

10. L-Histidinal:NAD+ oxidoreductase, EC 1.1.1.23
   H2O + NAD + L-Histidinal → NADH + 2 H+ + L-Histidine  (cytosol)
   Genes: KR49_RS05015

11. Imidazole acetaldehyde:NAD+ oxidoreductase, EC 1.2.1.3
   H2O + NAD + Imidazole acetaldehyde → NADH + 2 H+ + 4-Imidazoleacetate  (cytosol)
   Genes: KR49_RS10710